One subsystem of AGORA 1.03 Acidaminococcus fermentans DSM 20731, a genome-scale metabolic model of Acidaminococcus fermentans DSM 20731: 23 reactions and 22 genes.

reaction | equation | compartment | EC | gene rule | PMID
O-Acetyl-L-homoserine acetate-lyase | O-Acetyl-L-homoserine + Reduced thioredoxin + thiosulfate(2-) ⇌ acetate + H+ + L-homocysteine + Sulfite + Oxidized thioredoxin | cytosol | - | 591001.3.peg.67 | -
cysteine synthase (Thiosulfate) | O-Acetyl-L-serine + Reduced thioredoxin + thiosulfate(2-) ⇌ acetate + L-cysteine + H+ + Sulfite + Oxidized thioredoxin | cytosol | - | 591001.3.peg.1788 | -
Cysteine Desulfhydrase | L-cysteine + H2O → Hydrogen sulfide + Ammonium + pyruvate | cytosol | 4.4.1.1, 4.4.1.28, 4.4.1.8 | g.2555.peg.1493 | -
O-acetylhomoserine (thiol)-lyase | O-Acetyl-L-homoserine + Hydrogen sulfide → acetate + H+ + L-homocysteine | cytosol | 2.5.1.49 | 591001.3.peg.67 | -
Cystathionine Beta-Synthase | L-homocysteine + L-serine → L-cystathionine + H2O | cytosol | 4.2.1.22 | - | -
Cystathionine G-Lyase | L-cystathionine + H2O → 2-Oxobutanoate + L-cysteine + Ammonium | cytosol | 4.4.1.1 | - | -
O-succinylhomoserine lyase (elimination), reversible | H2O + O-Succinyl-L-homoserine ⇌ 2-Oxobutanoate + H+ + Ammonium + Succinate | cytosol | 2.5.1.48, 4.2.99.9, 4.3.1 | g.2555.peg.624 | -
O-succinylhomoserine lyase reversible | L-cysteine + O-Succinyl-L-homoserine ⇌ L-cystathionine + H+ + Succinate | cytosol | - | 591001.3.peg.1751 | -
cystathionine b-lyase | L-cystathionine + H2O → L-homocysteine + Ammonium + pyruvate | cytosol | 4.4.1.8 | 591001.3.peg.2061 | -
homocysteine S-methyltransferase | S-Adenosyl-L-methionine + L-homocysteine → S-Adenosyl-L-homocysteine + H+ + L-methionine | cytosol | 2.1.1, 2.1.1.10 | 591001.3.peg.1342 | -
Methionine Adenosyltransferase | ATP + H2O + L-methionine → S-Adenosyl-L-methionine + phosphate + Diphosphate | cytosol | 2.5.1.6 | g.2555.peg.1544 | -
Homocysteine Methyltransferase | L-homocysteine + S-Methyl-L-methionine → H+ + 2 L-methionine | cytosol | 2.1.1.10 | g.2555.peg.994 | -
Methionine Synthase | 5-Methyltetrahydrofolate + L-homocysteine → H+ + L-methionine + 5,6,7,8-Tetrahydrofolate | cytosol | 2.1.1.13 | 591001.3.peg.1842 | -
5 methyltetrahydropteroyltriglutamate homocysteine S methyltransferase | 5 Methyltetrahydropteroyltri L glutamate + L-homocysteine → L-methionine + Tetrahydropteroyltri L glutamate | cytosol | - | 591001.3.peg.174 or 591001.3.peg.1843 | -
O-Acetyl-L-homoserine succinate-lyase (adding cysteine) | O-Acetyl-L-homoserine + L-cysteine → acetate + L-cystathionine + H+ | cytosol | 2.5.1.48 | 591001.3.peg.1751 | -
cysteine synthase | O-Acetyl-L-serine + Hydrogen sulfide → acetate + L-cysteine + H+ | cytosol | 2.5.1.47, 2.5.1.65 | 591001.3.peg.1788 | -
O-succinylhomoserine lyase (H2S), irreversible | Hydrogen sulfide + O-Succinyl-L-homoserine → H+ + L-homocysteine + Succinate | cytosol | 2.5.1.-, 2.5.1.48 | 591001.3.peg.1751 | -
homoserine O-succinyltransferase | L-homoserine + Succinyl-CoA → CoA + O-Succinyl-L-homoserine | cytosol | 2.3.1.46 | 591001.3.peg.1718 | -
3-Mercaptolactate:NAD+ Oxidoreductase | 3-Mercaptolactate + NAD+ ⇌ H+ + 3-mercaptopyruvate + NADH | cytosol | - | g.2555.peg.322 or g.2555.peg.1787 or g.2555.peg.139 | -
3-Mercaptopyruvate Sulfurtransferase | hydrogen cyanide + 3-mercaptopyruvate → H+ + pyruvate + thiocyanate | cytosol | 2.8.1.2 | g.2555.peg.544 | -
S-ribosylhomocysteine cleavage enzyme | S-Ribosyl-L-homocysteine → 4,5-dihydroxy-2,3-pentanedione + L-homocysteine | cytosol | 4.4.1.21 | g.2555.peg.995 | -
Serine acetyltransferase (EC 2.3.1.30) | Acetyl-CoA + L-serine → O-Acetyl-L-serine + CoA | cytosol | - | 591001.3.peg.1786 or 591001.3.peg.606 | -
L-Serine Ammonia-Lyase Ec:4.3.1.17 | L-serine → Ammonium + pyruvate | cytosol | - | g.2555.peg.1715 and g.2555.peg.1868 | -

Subsystem: Methionine and cysteine metabolism